One subsystem of AGORA2 Helicobacter pylori 8A3, a genome-scale metabolic model of Helicobacter pylori 8A3, version 2.01: 3 reactions and 3 genes.
Reactions are grouped by the subsystem they have in other AGORA2 strains.

reaction | equation | compartment | EC | gene rule | PMID
6, 7-Dihydropteridine Reductase | 6,7-dihydrobiopterin + H+ + NADH -> NAD+ + 5,6,7,8-tetrahydrobiopterin | cytoplasm | 1.5.1.34 | HP8A3_RS02820 or HP8A3_RS01450 | -
GTP Cyclohydrolase I | GTP + H2O -> 7,8-dihydroneopterin 3-triphosphate(4-) + Formate + H+ | cytoplasm | 3.5.4.16 | HP8A3_RS02655 | -
NADPH:6, 7-Dihydropteridine Oxidoreductase Ec:1.5.1.34 | 6,7-dihydrobiopterin + H+ + NADPH -> NADP+ + 5,6,7,8-tetrahydrobiopterin | cytoplasm | - | HP8A3_RS02820 or HP8A3_RS01450 | -

Subsystem: Tetrahydrobiopterin metabolism